# Cardiolipin Biosynthesis CL(i-16:0/17:0/i-21:0/a-25:0) (SMP0318160)

Organism: Mus musculus
Category: Metabolite Pathway / Metabolic

## Summary
Cardiolipin (CL) is an important component of the inner mitochondrial membrane where it constitutes about 20% of the total lipid composition. It is essential for the optimal function of numerous enzymes that are involved in mitochondrial energy metabolism (Wikipedia). Cardiolipin biosynthesis occurs mainly in the mitochondria, but there also exists an alternative synthesis route for CDP-diacylglycerol that takes place in the endoplasmic reticulum. This second route may supplement this pathway. All membrane-localized enzymes are coloured dark green in the image. First, dihydroxyacetone phosphate (or glycerone phosphate) from glycolysis is used by the cytosolic enzyme glycerol-3-phosphate dehydrogenase [NAD(+)] to synthesize sn-glycerol 3-phosphate. Second, the mitochondrial outer membrane enzyme glycerol-3-phosphate acyltransferase esterifies an acyl-group to the sn-1 position of sn-glycerol 3-phosphate to form 1-acyl-sn-glycerol 3-phosphate (lysophosphatidic acid or LPA). Third, the enzyme 1-acyl-sn-glycerol-3-phosphate acyltransferase converts LPA into phosphatidic acid (PA or 1,2-diacyl-sn-glycerol 3-phosphate) by esterifying an acyl-group to the sn-2 position of the glycerol backbone. PA is then transferred to the inner mitochondrial membrane to continue cardiolipin synthesis. Fourth, magnesium-dependent phosphatidate cytidylyltransferase catalyzes the conversion of PA into CDP-diacylglycerol. Fifth, CDP-diacylglycerol--glycerol-3-phosphate 3-phosphatidyltransferase synthesizes phosphatidylglycerophosphate (PGP). Sixth, phosphatidylglycerophosphatase and protein-tyrosine phosphatase dephosphorylates PGP to form phosphatidylglycerol (PG). Last, cardiolipin synthase catalyzes the synthesis of cardiolipin by transferring a phosphatidyl group from a second CDP-diacylglycerol to PG. It requires a divalent metal cation cofactor.

## References
PMID 3027100, PMID 3755721, PMID 3015943, PMID 1721057, PMID 16682971, PMID 16141072